Biosynthesis of amino acids - Hyla sarda (Sardinian treefrog)
KEGG pathway hsq01230
Organism: Hyla sarda (Sardinian treefrog) (Eukaryotes > Animals > Amphibians > Anura)
Derived from the reference map by orthology, which does not show that the pathway is active here.
Only part of this genome's gene assignments is listed here.
Class: Pathway map

[Citrate cycle, first carbon oxidation, oxaloacetate => 2-oxoglutarate (module M00010, complete in this genome)]
Step 1: Oxaloacetate + Acetyl-CoA => Citrate. Citrate + CoA <=> Acetyl-CoA + H2O + Oxaloacetate (R00351, EC 2.3.3.1). Catalysed by citrate synthase: CS (130358641).
Step 2: Citrate => Isocitrate. Citrate <=> cis-Aconitate + H2O (R01325, EC 4.2.1.3). Catalysed by aconitate hydratase: ACO1 (130273202), ACO2 (130275648). Then: Isocitrate <=> cis-Aconitate + H2O (R01900, EC 4.2.1.3). Catalysed by aconitate hydratase: ACO1, ACO2. Alternatively: Citrate <=> Isocitrate (R01324, EC 4.2.1.3). Catalysed by aconitate hydratase: ACO1, ACO2.
Step 3: Isocitrate => 2-Oxoglutarate. Isocitrate + NADP+ <=> Oxalosuccinate + NADPH + H+ (R01899, EC 1.1.1.42). Catalysed by isocitrate dehydrogenase: IDH1 (130284400), IDH2 (130368402). Then: Oxalosuccinate <=> 2-Oxoglutarate + CO2 (R00268, EC 1.1.1.42). Catalysed by isocitrate dehydrogenase: IDH1, IDH2. Alternatively: Isocitrate + NADP+ <=> 2-Oxoglutarate + CO2 + NADPH + H+ (R00267, EC 1.1.1.42). Catalysed by isocitrate dehydrogenase: IDH1, IDH2. Alternatively: Isocitrate + NAD+ <=> 2-Oxoglutarate + CO2 + NADH + H+ (R00709, EC 1.1.1.41). Catalysed by isocitrate dehydrogenase (NAD+): IDH3G (130290912), IDH3B (130293991), IDH3A (130368743).

[Pentose phosphate pathway, non-oxidative phase, fructose-6P => ribose-5P (module M00007, complete in this genome)]
Step 1: D-Fructose 6-phosphate + D-Glyceraldehyde 3-phosphate <=> D-Erythrose 4-phosphate + D-Xylulose 5-phosphate (R01067, EC 2.2.1.1). Catalysed by transketolase: TKT (130275841).
Step 2: D-Erythrose 4-phosphate + D-Fructose 6-phosphate <=> Sedoheptulose 7-phosphate + D-Glyceraldehyde 3-phosphate. Sedoheptulose 7-phosphate + D-Glyceraldehyde 3-phosphate <=> D-Erythrose 4-phosphate + D-Fructose 6-phosphate (R08575, EC 2.2.1.2). Catalysed by transaldolase: TALDO1 (130276950).
Step 3: Sedoheptulose 7-phosphate + D-Glyceraldehyde 3-phosphate <=> D-Ribose 5-phosphate + D-Xylulose 5-phosphate (R01641, EC 2.2.1.1). Catalysed by transketolase: TKT.
Step 4: D-Xylulose 5-phosphate <=> D-Ribulose 5-phosphate. Reaction R01529.
Step 5: D-Ribulose 5-phosphate <=> D-Ribose 5-phosphate. D-Ribose 5-phosphate <=> D-Ribulose 5-phosphate (R01056, EC 5.3.1.6). Catalysed by ribose 5-phosphate isomerase A: RPIA (130337376).

[Proline biosynthesis, glutamate => proline (module M00015, complete in this genome)]
Step 1: L-Glutamate => L-Glutamyl 5-phosphate. ATP + L-Glutamate <=> ADP + L-Glutamyl 5-phosphate (R00239, EC 2.7.2.11). Catalysed by delta-1-pyrroline-5-carboxylate synthetase: ALDH18A1 (130283374).
Step 2: L-Glutamyl 5-phosphate => L-Glutamate 5-semialdehyde. L-Glutamate 5-semialdehyde + Orthophosphate + NADP+ <=> L-Glutamyl 5-phosphate + NADPH + H+ (R03313, EC 1.2.1.41). Catalysed by delta-1-pyrroline-5-carboxylate synthetase: ALDH18A1.
Step 3: L-Glutamate 5-semialdehyde => (S)-1-Pyrroline-5-carboxylate. L-Glutamate 5-semialdehyde <=> (S)-1-Pyrroline-5-carboxylate + H2O (R03314). Non-enzymatic.
Step 4: (S)-1-Pyrroline-5-carboxylate => L-Proline. L-Proline + NADP+ <=> (S)-1-Pyrroline-5-carboxylate + NADPH + H+ (R01251, EC 1.5.1.2). Catalysed by pyrroline-5-carboxylate reductase: PYCR1 (130297739).

[Glycolysis, core module involving three-carbon compounds (module M00002, partly present)]
Step 1: Glycerone phosphate <=> D-Glyceraldehyde 3-phosphate. D-Glyceraldehyde 3-phosphate <=> Glycerone phosphate (R01015, EC 5.3.1.1). Catalysed by triosephosphate isomerase (TIM): TPI1 (130281705).
Step 2: D-Glyceraldehyde 3-phosphate <=> 3-Phospho-D-glyceroyl phosphate. D-Glyceraldehyde 3-phosphate + Orthophosphate + NAD+ <=> 3-Phospho-D-glyceroyl phosphate + NADH + H+ (R01061, EC 1.2.1.12). Catalysed by glyceraldehyde 3-phosphate dehydrogenase (phosphorylating): GAPDH (130282498).
Step 3: 3-Phospho-D-glyceroyl phosphate <=> 3-Phospho-D-glycerate. ATP + 3-Phospho-D-glycerate <=> ADP + 3-Phospho-D-glyceroyl phosphate (R01512, EC 2.7.2.3). Catalysed by phosphoglycerate kinase: 130290524.
Step 4: 3-Phospho-D-glycerate <=> 2-Phospho-D-glycerate. 2-Phospho-D-glycerate <=> 3-Phospho-D-glycerate (R01518, EC 5.4.2.11). Catalysed by 2,3-bisphosphoglycerate-dependent phosphoglycerate mutase: PGAM1 (130281914).
Step 5: 2-Phospho-D-glycerate <=> Phosphoenolpyruvate. Reaction R00658.
Step 6: Phosphoenolpyruvate => Pyruvate. ATP + Pyruvate <=> ADP + Phosphoenolpyruvate (R00200, EC 2.7.1.40). Catalysed by pyruvate kinase: PKM (130368716).

[Urea cycle (module M00029, partly present)]
Step 1: Ammonia => Carbamoyl phosphate. 2 ATP + Ammonia + CO2 + H2O <=> 2 ADP + Orthophosphate + Carbamoyl phosphate (R00149, EC 6.3.4.16). Catalysed by carbamoyl-phosphate synthase (ammonia): CPS1 (130284738).
Step 2: Carbamoyl phosphate + L-Ornithine => L-Citrulline. Reaction R01398.
Step 3: L-Citrulline + L-Aspartate => N-(L-Arginino)succinate. ATP + L-Citrulline + L-Aspartate <=> AMP + Diphosphate + N-(L-Arginino)succinate (R01954, EC 6.3.4.5). Catalysed by argininosuccinate synthase: ASS1 (130291644).
Step 4: N-(L-Arginino)succinate => L-Arginine + Fumarate. N-(L-Arginino)succinate <=> Fumarate + L-Arginine (R01086, EC 4.3.2.1). Catalysed by argininosuccinate lyase: ASL (130355820).
Step 5: L-Arginine => L-Ornithine + Urea. Reaction R00551.

[Serine biosynthesis, glycerate-3P => serine (module M00020, partly present)]
Step 1: 3-Phospho-D-glycerate <=> 3-Phosphonooxypyruvate. Reaction R01513.
Step 2: 3-Phosphonooxypyruvate <=> O-Phospho-L-serine. O-Phospho-L-serine + 2-Oxoglutarate <=> 3-Phosphonooxypyruvate + L-Glutamate (R04173, EC 2.6.1.52). Catalysed by phosphoserine aminotransferase: PSAT1 (130275547).
Step 3: O-Phospho-L-serine => L-Serine. O-Phospho-L-serine + H2O <=> L-Serine + Orthophosphate (R00582, EC 3.1.3.3). Catalysed by phosphoserine phosphatase: PSPH (130355800).

[Further reactions]
* L-Threonine => 2-Oxobutanoate. L-Threonine <=> 2-Oxobutanoate + Ammonia (R00996, EC 4.3.1.19). Catalysed by threonine dehydratase: 130282760; L-serine/L-threonine ammonia-lyase: SDS (130280371).
* L-Methionine => S-Adenosyl-L-methionine. Orthophosphate + Diphosphate + S-Adenosyl-L-methionine <=> ATP + L-Methionine + H2O (R00177, EC 2.5.1.6). Catalysed by S-adenosylmethionine synthetase: MAT1A (130282587), MAT2A (130368067), MAT2B (130369630).
* D-Fructose 6-phosphate <=> D-Fructose 1,6-bisphosphate. ATP + D-Fructose 6-phosphate <=> ADP + D-Fructose 1,6-bisphosphate (R00756, EC 2.7.1.11). Catalysed by 6-phosphofructokinase 1: PFKP (130273159), PFKL (130283861), PFKM (130358847).
* D-Fructose 1,6-bisphosphate <=> D-Glyceraldehyde 3-phosphate. D-Fructose 1,6-bisphosphate <=> Glycerone phosphate + D-Glyceraldehyde 3-phosphate (R01068, EC 4.1.2.13). Catalysed by fructose-bisphosphate aldolase, class I: ALDOB (130282629), ALDOA (130285498), ALDOC (130356928).
* Phenylpyruvate => L-Phenylalanine. L-Phenylalanine + 2-Oxoglutarate <=> Phenylpyruvate + L-Glutamate (R00694, EC 2.6.1.1). Catalysed by aspartate aminotransferase, mitochondrial: GOT2 (130276268).
* 3-(4-Hydroxyphenyl)pyruvate => L-Tyrosine. L-Tyrosine + 2-Oxoglutarate <=> 3-(4-Hydroxyphenyl)pyruvate + L-Glutamate (R00734, EC 2.6.1.1). Catalysed by aspartate aminotransferase, mitochondrial: GOT2.
* L-Serine + L-Homocysteine => L-Cystathionine. L-Serine + L-Homocysteine <=> L-Cystathionine + H2O (R01290, EC 4.2.1.22). Catalysed by cystathionine beta-synthase: 130325823.
* D-Ribose 5-phosphate => 5-Phospho-alpha-D-ribose 1-diphosphate. ATP + D-Ribose 5-phosphate <=> AMP + 5-Phospho-alpha-D-ribose 1-diphosphate (R01049, EC 2.7.6.1). Catalysed by ribose-phosphate pyrophosphokinase: PRPS1 (130291239), PRPS2 (130355702).
* Pyruvate => Oxaloacetate. ATP + Pyruvate + HCO3- <=> ADP + Orthophosphate + Oxaloacetate (R00344, EC 6.4.1.1). Catalysed by pyruvate carboxylase: PC (130277084).
* L-Aspartate <=> Oxaloacetate. L-Aspartate + 2-Oxoglutarate <=> Oxaloacetate + L-Glutamate (R00355, EC 2.6.1.1). Catalysed by aspartate aminotransferase, mitochondrial: GOT2.
* L-Aspartate => L-Asparagine. ATP + L-Aspartate + L-Glutamine + H2O <=> AMP + Diphosphate + L-Asparagine + L-Glutamate (R00578, EC 6.3.5.4). Catalysed by asparagine synthase (glutamine-hydrolysing): ASNS (130272931).
* L-Glutamate => L-Glutamine. ATP + L-Glutamate + Ammonia <=> ADP + Orthophosphate + L-Glutamine (R00253, EC 6.3.1.2). Catalysed by glutamine synthetase: GLUL (130282932), 130290731.
* Glycine <=> L-Serine. 5,10-Methylenetetrahydrofolate + Glycine + H2O <=> Tetrahydrofolate + L-Serine (R00945, EC 2.1.2.1). Catalysed by glycine hydroxymethyltransferase: SHMT1 (130284797), SHMT2 (130358770).
* L-Serine => Pyruvate. L-Serine <=> Pyruvate + Ammonia (R00220, EC 4.3.1.17, 4.3.1.19). Catalysed by threonine dehydratase: 130282760; L-serine/L-threonine ammonia-lyase: SDS.
* 2-Oxoglutarate <=> L-Glutamate. L-Alanine + 2-Oxoglutarate <=> Pyruvate + L-Glutamate (R00258, EC 2.6.1.2). Catalysed by alanine transaminase: 130329938.
* (S)-1-Pyrroline-5-carboxylate => L-Proline. L-Proline + NAD+ <=> (S)-1-Pyrroline-5-carboxylate + NADH + H+ (R01248, EC 1.5.1.2). Catalysed by pyrroline-5-carboxylate reductase: PYCR1.

[Modules complete in this genome]
* Citrate cycle, first carbon oxidation, oxaloacetate => 2-oxoglutarate (M00010)
* PRPP biosynthesis, ribose-5P => PRPP (M00005)
* Pentose phosphate pathway, non-oxidative phase, fructose-6P => ribose-5P (M00007)
* Proline biosynthesis, glutamate => proline (M00015)
